AGORA2 Streptococcus pneumoniae GA44194: Heme synthesis
Organism: Streptococcus pneumoniae GA44194
7 reactions and 2 genes.

1. Ferrochelatase, Cytosol
   Fe2+ + Protoporphyrin → 2 H+ + Protoheme  (cytosol)
   Genes: SPAR80_RS07985
   MetaNetX MNXR70157

2. glutamate-1-semialdehyde aminotransferase, EC 5.4.3.8
   L-Glutamate 1-semialdehyde ⇌ 5-Amino-4-oxopentanoate  (cytosol)
   MetaNetX MNXR2422

3. Porphobilinogen Synthase, EC 4.2.1.24
   2 5-Amino-4-oxopentanoate → 2 H2O + H+ + Porphobilinogen  (cytosol)
   Rhea 24067; KEGG R00036; MetaNetX MNXR103095

4. Hydroxymethylbilane Synthase, EC 2.5.1.61, 4.3.1.8
   H2O + 4 Porphobilinogen → Hydroxymethylbilane + 4 Ammonium  (cytosol)
   Rhea 13188; KEGG R00084; MetaNetX MNXR100658

5. Uroporphyrinogen-Iii Synthase, EC 4.2.1.75
   Hydroxymethylbilane → H2O + Uroporphyrinogen III  (cytosol)
   KEGG R03165; MetaNetX MNXR105139

6. Uroporphyrinogen Decarboxylase (Uroporphyrinogen Iii), EC 4.1.1.37
   4 H+ + Uroporphyrinogen III → 4 CO2 + Coproporphyrinogen III  (cytosol)
   KEGG R03197; MetaNetX MNXR105140

7. Coproporphyrinogen Oxidase (O2 Required), EC 1.3.3.3
   Coproporphyrinogen III + 2 H+ + O2 → 2 CO2 + 2 H2O + Protoporphyrinogen IX  (cytosol)
   Genes: SPAR80_RS09945
   Rhea 18260; KEGG R03220; MetaNetX MNXR96880

Genes: SPAR80_RS09945, SPAR80_RS07985